De Novo Triacylglycerol Biosynthesis TG(16:0/18:1(11Z)/18:4(6Z,9Z,12Z,15Z)) (SMP0089214, PW090234)

Organism: Rattus norvegicus
Category: Metabolic

Summary
A triglyceride (TG, triacylglycerol, TAG, or triacylglyceride) is an ester derived from glycerol and three fatty acids. Triglycerides are the main constituents of body fat in humans and other animals, as well as vegetable fat. They are also present in the blood to enable the bidirectional transference of adipose fat and blood glucose from the liver, and are a major component of human skin oils (Wikipedia). De novo biosynthesis of triglycerides is also known as the phosphatidic acid pathway, and it is mainly associated with the liver and adipose tissue. All membrane-localized enzymes are coloured dark green in the image. First, dihydroxyacetone phosphate (or glycerone phosphate) from glycolysis is used by the cytosolic enzyme glycerol-3-phosphate dehydrogenase [NAD(+)] to synthesize sn-glycerol 3-phosphate. Second, the mitochondrial outer membrane enzyme glycerol-3-phosphate acyltransferase esterifies an acyl-group to the sn-1 position of sn-glycerol 3-phosphate to form 1-acyl-sn-glycerol 3-phosphate (lysophosphatidic acid or LPA). The next three steps are localized to the endoplasmic reticulum membrane. The enzyme 1-acyl-sn-glycerol-3-phosphate acyltransferase converts LPA into phosphatidic acid (1,2-diacyl-sn-glycerol 3-phosphate) by esterifying an acyl-group to the sn-2 position of the glycerol backbone. Next, magnesium-dependent phosphatidate phosphatase catalyzes the conversion of phosphatidic acid into diacylglycerol. Last, the enzyme diacylglycerol O-acyltransferase synthesizes triacylglycerol from diacylglycerol and a fatty acyl-CoA.

Proteins
Glycerol-3-phosphate dehydrogenase [NAD(+)] (Gpd1l, D3ZAP9); Glycerol-3-phosphate acyltransferase 2, mitochondrial (Gpat2, D3ZI76); 1-acylglycerol-3-phosphate O-acyltransferase 1; Lipin 2; Diacylglycerol O-acyltransferase 1 (Dgat1, Q9ERM3)

Metabolites
Coenzyme A; DG(16:0/18:1(11Z)/0:0); Dihydroxyacetone phosphate; Glycerol 3-phosphate; Hydrogen Ion; LPA(16:0/0:0); NAD; NADH; PA(16:0/18:1(11Z)); Palmityl-CoA; Phosphate; Stearidonoyl-CoA; TG(16:0/18:1(11Z)/18:4(6Z,9Z,12Z,15Z)); Water; cis-Vaccenoyl-CoA

Reactions and transport
1. NADH + Dihydroxyacetone phosphate + Hydrogen Ion => NAD + Glycerol 3-phosphate; enzyme: Glycerol-3-phosphate dehydrogenase [NAD(+)], cytoplasmic (Gpd1l)
2. Palmityl-CoA + Glycerol 3-phosphate => Coenzyme A + LPA(16:0/0:0); enzyme: Glycerol-3-phosphate acyltransferase 2, mitochondrial (Gpat2)
3. Transport: LPA(16:0/0:0) [Mitochondrial Outer Membrane] => LPA(16:0/0:0) [Endoplasmic Reticulum Membrane]
4. LPA(16:0/0:0) + cis-Vaccenoyl-CoA => Coenzyme A + PA(16:0/18:1(11Z)); enzyme: 1-acylglycerol-3-phosphate O-acyltransferase 1
5. Water + PA(16:0/18:1(11Z)) => DG(16:0/18:1(11Z)/0:0) + Phosphate; enzyme: Lipin 2
6. DG(16:0/18:1(11Z)/0:0) + Stearidonoyl-CoA => Coenzyme A + TG(16:0/18:1(11Z)/18:4(6Z,9Z,12Z,15Z)); enzyme: Diacylglycerol O-acyltransferase (Dgat1)

Linked pathways
Glycolysis via Dihydroxyacetone phosphate